gln_o2 (SBRG/MetPath): Nitrogen Metabolism
Organism: Escherichia coli str. K-12 substr. MG1655
13 reactions and 16 genes.

1. 4-(2-Aminoethyl)-1,2-benzenediol:oxygen oxidoreductase(deaminating)(flavin-containing) (42A12BOOXpp), EC 1.4.3.21, 1.4.3.4, 1.4.9.2
   Dopamine + H2O + O2 -> 3,4-Dihydroxyphenylacetaldehyde + Hydrogen peroxide + Ammonium  (periplasm)
   Genes: tynA

2. Allantoinase (ALLTN), EC 3.5.2.5
   Allantoin + H2O -> Allantoate + H+  (cytosol)
   Genes: allB

3. Cyanate aminohydrolase (CYNTAH), EC 4.2.1.104
   Cyanate + 3 H+ + Bicarbonate -> 2 CO2 + Ammonium  (cytosol)
   Genes: cynS

4. NADH:flavorubredoxin oxidoreductase (NHFRBO), EC 1.7.1.14
   H+ + NADH + 2 Nitric oxide -> H2O + Nitrous oxide + NAD+  (cytosol)
   Genes: norV and norW

5. Nitrate reductase (Ubiquinol-8) (NO3R1bpp)
   Ubiquinol-8 [cytosol] + Nitrate [periplasm] -> Ubiquinone-8 [cytosol] + H2O [periplasm] + Nitrite [periplasm]
   Genes: (napB and napA) and napC and napG and napH

6. Nitrite Reductase (Ubiquinole-8, periplasm) (NTRIR3pp)
   3 Ubiquinol-8 [cytosol] + 2 H+ [periplasm] + Nitrite [periplasm] -> 3 Ubiquinone-8 [cytosol] + 2 H2O [periplasm] + Ammonium [periplasm]
   Genes: nrfA and nrfB and nrfC and nrfD

7. Nitrite Reductase (Menaquinole-8, periplasm) (NTRIR4pp)
   3 Menaquinol 8 [cytosol] + 2 H+ [periplasm] + Nitrite [periplasm] -> 3 Menaquinone 8 [cytosol] + 2 H2O [periplasm] + Ammonium [periplasm]
   Genes: nrfA and nrfB and nrfC and nrfD

8. Nitrate reductase (Menaquinol-8) (periplasm) (NO3R2bpp), EC 1.7.99.4
   Menaquinol 8 [cytosol] + Nitrate [periplasm] -> Menaquinone 8 [cytosol] + H2O [periplasm] + Nitrite [periplasm]
   Genes: (napB and napA) and napC

9. Nitric oxide dioxygenase (NODOx), EC 1.14.12.17
   NADH + 2 Nitric oxide + 2 O2 -> H+ + NAD+ + 2 Nitrate  (cytosol)
   Genes: hmp

10. Nitric oxide dioxygenase (NODOy), EC 1.14.12.17
   NADPH + 2 Nitric oxide + 2 O2 -> H+ + NADP+ + 2 Nitrate  (cytosol)
   Genes: hmp

11. Phenethylamine oxidase (PEAMNOpp), EC 1.4.3.21, 1.4.3.22, 1.4.3.4
   H2O + O2 + Phenethylamine -> Hydrogen peroxide + Ammonium + Phenylacetaldehyde  (periplasm)
   Genes: tynA

12. Tyramine:oxygen oxidoreductase(deaminating)(flavin-containing) (periplasm) (TYROXDApp), EC 1.4.3.21, 1.4.3.22, 1.4.3.4
   H2O + O2 + Tyramine -> 4-Hydroxyphenylacetaldehyde + Hydrogen peroxide + Ammonium  (periplasm)
   Genes: tynA

13. Ureidoglycolate hydrolase (UGLYCH), EC 3.5.1.116, 3.5.3.19
   2 H+ + H2O + (-)-Ureidoglycolate -> CO2 + Glyoxylate + 2 Ammonium  (cytosol)
   Genes: allA